Cofactor and Prosthetic Group Biosynthesis in an organism or community that the file does not name
Subsystem of Pseudomonas_GM17_pacbio.gbk_genome_proteins_newids (pranjan77/syncom_tests), a genome-scale metabolic model of an organism or community that the file does not name. It holds 25 reactions and 22 genes.
The model file names no subsystems; reactions are grouped by the subsystem or pathway that their identifiers have in BiGG, VMH, KEGG or MetaCyc, so a group may be only a fragment of its pathway.

- Adenosyl cobinamide + ATP => Adenosyl cobinamide phosphate + ADP + H+ in the cytosol. Adenosyl cobinamide kinase (EC 2.7.1.156), encoded by Pseudomonas_GM17_pacbio_PROKKA_05010. KEGG R05221; MetaNetX MNXR95465.
- L-Cysteine + Dethiobiotin <=> L-Alanine + Biotin + 2 H+ in the cytosol. Biotin synthase (ala-L producing), no gene assigned. MetaNetX MNXR96341.
- L-Alanine + Pyridoxal 5'-phosphate => Pyridoxamine 5'-phosphate + Pyruvate in the cytosol. Alanine transaminase, encoded by Pseudomonas_GM17_pacbio_PROKKA_03044 or Pseudomonas_GM17_pacbio_PROKKA_05093. Rhea 30023, 30024; MetaNetX MNXR95699.
- H2O + O2 + Pyridoxamine 5'-phosphate => Hydrogen peroxide + Ammonium + Pyridoxal 5'-phosphate in the cytosol. Pyridoxamine 5'-phosphate oxidase (EC 1.4.3.5), encoded by Pseudomonas_GM17_pacbio_PROKKA_01939 or Pseudomonas_GM17_pacbio_PROKKA_05649. Rhea 15817, 15818; KEGG R00277; MetaNetX MNXR103355.
- Glyceraldehyde 3-phosphate + L-Glutamine + D-Ribulose 5-phosphate <=> L-Glutamate + 3 H2O + H+ + Phosphate + Pyridoxal 5'-phosphate in the cytosol. Pyridoxal 5-phosphate synthase (EC 4.3.3.6), no gene assigned. KEGG R07456; MetaNetX MNXR103369.
- L-Glutamate + 2-Oxo-3-hydroxy-4-phosphobutanoate <=> 2-Oxoglutarate + O-Phospho-4-hydroxy-L-threonine in the cytosol. O-Phospho-4-hydroxy-L-threonine:2-oxoglutarate aminotransferase (EC 2.6.1.52), encoded by Pseudomonas_GM17_pacbio_PROKKA_04897. Rhea 16573, 16574; KEGG R05085; MetaNetX MNXR102169.
- Dethiobiotin + 2 Sulfur <=> Biotin + Hydrogen sulfide in the cytosol. Biotin synthase (EC 2.8.1.6), no gene assigned. MetaNetX MNXR138148.
- 7,8-Dihydrofolate + H+ + NADPH <=> NADP+ + 5,6,7,8-Tetrahydrofolate in the cytosol. Dihydrofolate reductase (EC 1.5.1.3), encoded by Pseudomonas_GM17_pacbio_PROKKA_00260 or Pseudomonas_GM17_pacbio_PROKKA_01600 or Pseudomonas_GM17_pacbio_PROKKA_02890. Rhea 15009, 15010; KEGG R00939; MetaNetX MNXR97401.
- H+ + O-Succinylbenzoyl-CoA => 1,4-dihydroxy-2-napthoyl-CoA + H2O in the cytosol. 1,4-dihydroxy-2-napthoyl-CoA synthase, no gene assigned. MetaNetX MNXR97412.
- 1,4-dihydroxy-2-napthoyl-CoA + H2O => CoA + 1,4-Dihydroxy-2-naphthoate + H+ in the cytosol. 1,4-dihydroxy-2-napthoyl-CoA thioesterase, encoded by Pseudomonas_GM17_pacbio_PROKKA_01126 or Pseudomonas_GM17_pacbio_PROKKA_02394 or Pseudomonas_GM17_pacbio_PROKKA_05255. MetaNetX MNXR97413.
- Reduced FMN + NADH + O2 <=> H+ + Barbiturate + 5,6-Dimethylbenzimidazole + D-Erythrose 4-phosphate + H2O + NAD+ in the cytosol. MNXR18583, no gene assigned.
- D-Erythrose 4-phosphate + H2O + NAD+ <=> 4-Phospho-D-erythronate + 2 H+ + NADH in the cytosol. Erythrose 4-phosphate dehydrogenase (EC 1.2.1.72), encoded by Pseudomonas_GM17_pacbio_PROKKA_00167. Rhea 12056, 12057; KEGG R01825; MetaNetX MNXR97842.
- 4-Phospho-D-erythronate + NAD+ <=> H+ + NADH + 2-Oxo-3-hydroxy-4-phosphobutanoate in the cytosol. Erythronate 4-phosphate (4per) dehydrogenase (EC 1.1.1.290), encoded by Pseudomonas_GM17_pacbio_PROKKA_02633. Rhea 18829, 18830; KEGG R04210; MetaNetX MNXR102495.
- ATP + FMN C17H19N4O9P + H+ => FAD + Diphosphate in the cytosol. FMN adenylyltransferase (EC 2.7.7.2), encoded by Pseudomonas_GM17_pacbio_PROKKA_05796. Rhea 17237, 17238; KEGG R00161; MetaNetX MNXR95501.
- Oxidized glutathione + H+ + NADPH <=> 2 Reduced glutathione + NADP+ in the cytosol. Glutathione oxidoreductase (EC 1.8.1.7), encoded by Pseudomonas_GM17_pacbio_PROKKA_02764. Rhea 11740, 11741; KEGG R00115; MetaNetX MNXR100098.
- Isopentenyl diphosphate <=> Dimethylallyl diphosphate in the cytosol. Isopentenyl-diphosphate D-isomerase (EC 5.3.3.2), encoded by Pseudomonas_GM17_pacbio_PROKKA_01319. Rhea 23284, 23285; KEGG R01123; MetaNetX MNXR100796.
- Dimethylallyl diphosphate + Isopentenyl diphosphate => Geranyl diphosphate + Diphosphate in the cytosol. Dimethylallyltranstransferase (EC 2.5.1.1), encoded by Pseudomonas_GM17_pacbio_PROKKA_06030. Rhea 22408, 22409; KEGG R01658; MetaNetX MNXR97512.
- Geranyl diphosphate + Isopentenyl diphosphate => Farnesyl diphosphate + Diphosphate in the cytosol. Geranyltranstransferase (EC 2.5.1.10), encoded by Pseudomonas_GM17_pacbio_PROKKA_06030. Rhea 19361, 19362; KEGG R02003; MetaNetX MNXR99634.
- Farnesyl diphosphate + 5 Isopentenyl diphosphate => All-trans-Octaprenyl diphosphate + 5 Diphosphate in the cytosol. Octaprenyl pyrophosphate synthase (EC 2.5.1.90), encoded by Pseudomonas_GM17_pacbio_PROKKA_05804. Rhea 27798, 27799; KEGG R09248; MetaNetX MNXR102153.
- H2O + NMN => Phosphate + N Ribosylnicotinamide in the extracellular space. Nmn hydrolysis (EC 3.1.3.-, 3.1.3.5), encoded by Pseudomonas_GM17_pacbio_PROKKA_04564. Rhea 30815, 30816; KEGG R02323; MetaNetX MNXR101970.
- Dihydroxyacetone phosphate + L-Glutamine + D-Ribulose 5-phosphate => L-Glutamate + 3 H2O + H+ + Phosphate + Pyridoxal 5'-phosphate in the cytosol. PDBL_3, no gene assigned.
- ATP + Pyridoxine => ADP + H+ + Pyridoxine 5'-phosphate in the cytosol. Pyridoxine kinase (EC 2.7.1.35), encoded by Pseudomonas_GM17_pacbio_PROKKA_00554. Rhea 25108, 25109; KEGG R01909; MetaNetX MNXR103362.
- NAD+ + Pyridoxine 5'-phosphate => H+ + NADH + Pyridoxal 5'-phosphate in the cytosol. Pyridoxine 5'-phosphate oxidase (anaerboic, no gene assigned. MetaNetX MNXR102437.
- ATP + N Ribosylnicotinamide => ADP + H+ + NMN in the cytosol. Ribosylnicotinamide kinase (EC 2.7.1.22), no gene assigned. Rhea 14017, 14018; KEGG R02324; MetaNetX MNXR104069.
- H2O + NMN => Ammonium + Nicotinate D-ribonucleotide in the cytosol. Nicotinamide-nucleotide amidase (EC 3.5.1.42), encoded by Pseudomonas_GM17_pacbio_PROKKA_01887. Rhea 12400, 12401; KEGG R02322; MetaNetX MNXR101969.